One subsystem of AGORA2 Escherichia coli KTE213, a genome-scale metabolic model of Escherichia coli KTE213, version 2.01: 6 reactions and 5 genes.

reaction | equation | compartment | EC | gene rule | PMID
UDP-apiose:apigenin 7-O-beta-D-glucoside 2-O-beta-D-apiofuranosyltransferase | Apigenin 7-O-beta-D-glucoside + UDP-apiose <=> Apigenin 7-O-[beta-D-apiosyl-(1->2)-beta-D-glucoside] + proton + UDP | cytosol | - | A171_RS00805 | -
ATP:L-arabinose 1-phosphotransferase | L-arabinose + ATP <=> ADP + beta-L-Arabinose 1-phosphate | cytosol | - | WP_000144068.1 or A171_RS05495 | -
a-galactosidase (melibiose) | Water + Melibiose => D-Galactose + D-glucose | cytosol | 3.2.1.22 | A171_RS04395 | -
a-galactosidase (stachyose) | Water + Stachyose <=> D-Galactose + Raffinose | cytosol | 3.2.1.22 | A171_RS04395 | -
Raffinose galactohydrolase | Water + Raffinose => D-Galactose + Sucrose | cytosol | 3.2.1.22 | A171_RS04395 | -
Vicianin hydrolase | Benzaldehyde cyanohydrin + Vicianose <=> Water + (R)-Vicianin | cytosol | - | A171_RS06600 | -

Genes: A171_RS00805, WP_000144068.1, A171_RS05495, A171_RS04395, A171_RS06600

Subsystem: Plant polysaccharide degradation